A KEGG organism pathway
Organism: Pantoea phytobeneficialis (Prokaryotes > Bacteria > Enterobacteria > Pantoea) (part 1 of 3)
Derived from the reference map by orthology, which does not show that the pathway is active here.

## Reaction sequence 1
(1) L-Glutamate <=> L-Glutamyl-tRNA(Glu). tRNA(Glu) + L-Glutamate + ATP <=> L-Glutamyl-tRNA(Glu) + Diphosphate + AMP (R05578, EC 6.1.1.17). Catalysed by glutamyl-tRNA synthetase: CTZ24_14430.
(2) L-Glutamyl-tRNA(Glu) <=> (S)-4-Amino-5-oxopentanoate. L-Glutamyl-tRNA(Glu) + NADPH + H+ <=> (S)-4-Amino-5-oxopentanoate + tRNA(Glu) + NADP+ (R04109, EC 1.2.1.70). Catalysed by glutamyl-tRNA reductase: CTZ24_16940.
(3) (S)-4-Amino-5-oxopentanoate <=> 5-Aminolevulinate. 5-Aminolevulinate <=> (S)-4-Amino-5-oxopentanoate (R02272, EC 5.4.3.8). Catalysed by glutamate-1-semialdehyde 2,1-aminomutase: hemL (CTZ24_03815).
(4) 5-Aminolevulinate <=> Porphobilinogen. 2 5-Aminolevulinate <=> Porphobilinogen + 2 H2O (R00036, EC 4.2.1.24). Catalysed by porphobilinogen synthase: CTZ24_19040.
(5) Porphobilinogen <=> Hydroxymethylbilane. 4 Porphobilinogen + H2O <=> Hydroxymethylbilane + 4 Ammonia (R00084, EC 2.5.1.61). Catalysed by hydroxymethylbilane synthase: CTZ24_00850.
(6) Hydroxymethylbilane <=> Uroporphyrinogen III. Hydroxymethylbilane <=> Uroporphyrinogen III + H2O (R03165, EC 4.2.1.75). Catalysed by uroporphyrinogen-III synthase: CTZ24_00845.
(7) Uroporphyrinogen III <=> Coproporphyrinogen III. Uroporphyrinogen III <=> Coproporphyrinogen III + 4 CO2 (R03197, EC 4.1.1.37). Catalysed by uroporphyrinogen decarboxylase: CTZ24_01195.
(8) Coproporphyrinogen III <=> Protoporphyrinogen IX. Coproporphyrinogen III + Oxygen <=> Protoporphyrinogen IX + 2 CO2 + 2 H2O (R03220, EC 1.3.3.3). Catalysed by coproporphyrinogen III oxidase: CTZ24_14285. Alternatively: Coproporphyrinogen III + 2 S-Adenosyl-L-methionine <=> Protoporphyrinogen IX + 2 CO2 + 2 L-Methionine + 2 5'-Deoxyadenosine (R06895, EC 1.3.98.3). Catalysed by oxygen-independent coproporphyrinogen III oxidase: hemN (CTZ24_20055).
(9) Protoporphyrinogen IX <=> Protoporphyrin. Protoporphyrinogen IX + 3 Quinone <=> Protoporphyrin + 3 Hydroquinone (R09489, EC 1.3.5.3). Catalysed by menaquinone-dependent protoporphyrinogen oxidase: CTZ24_01060.
(10) Protoporphyrin <=> Heme. Protoporphyrin + Fe2+ <=> Heme + 2 H+ (R00310, EC 4.98.1.1). Catalysed by protoporphyrin/coproporphyrin ferrochelatase: CTZ24_05100.

## Reaction sequence 2
(1) Pyruvate <=> (S)-2-Acetolactate. (S)-2-Acetolactate + CO2 <=> 2 Pyruvate (R00226, EC 2.2.1.6). Catalysed by acetolactate synthase I/II/III large subunit: CTZ24_03425, CTZ24_19520; acetolactate synthase I/III small subunit: CTZ24_03430; acetolactate synthase II small subunit: CTZ24_19515.
(2) (S)-2-Acetolactate <=> 3-Hydroxy-3-methyl-2-oxobutanoic acid (R05071, EC 1.1.1.86). Catalysed by ketol-acid reductoisomerase: CTZ24_19490.
(3) 3-Hydroxy-3-methyl-2-oxobutanoic acid <=> (R)-2,3-Dihydroxy-3-methylbutanoate. (R)-2,3-Dihydroxy-3-methylbutanoate + NADP+ <=> 3-Hydroxy-3-methyl-2-oxobutanoic acid + NADPH + H+ (R04440, EC 1.1.1.86). Catalysed by ketol-acid reductoisomerase: CTZ24_19490.
- Alternative to steps 2-3: (S)-2-Acetolactate => (R)-2,3-Dihydroxy-3-methylbutanoate. (R)-2,3-Dihydroxy-3-methylbutanoate + NADP+ <=> (S)-2-Acetolactate + NADPH + H+ (R04439, EC 1.1.1.86). Catalysed by ketol-acid reductoisomerase: CTZ24_19490.
(4) (R)-2,3-Dihydroxy-3-methylbutanoate <=> 3-Methyl-2-oxobutanoic acid. (R)-2,3-Dihydroxy-3-methylbutanoate <=> 3-Methyl-2-oxobutanoic acid + H2O (R04441, EC 4.2.1.9). Catalysed by dihydroxy-acid dehydratase: CTZ24_19505.
(5) 3-Methyl-2-oxobutanoic acid <=> L-Valine. L-Valine + 2-Oxoglutarate <=> 3-Methyl-2-oxobutanoic acid + L-Glutamate (R01214, EC 2.6.1.42). Catalysed by branched-chain amino acid aminotransferase: CTZ24_19510.
(6) New starting compound: 2-Oxobutanoate <=> (S)-2-Aceto-2-hydroxybutanoate. Pyruvate + 2-Oxobutanoate <=> (S)-2-Aceto-2-hydroxybutanoate + CO2 (R08648, EC 2.2.1.6). Catalysed by acetolactate synthase I/II/III large subunit: CTZ24_03425, CTZ24_19520; acetolactate synthase I/III small subunit: CTZ24_03430; acetolactate synthase II small subunit: CTZ24_19515.
(7) (S)-2-Aceto-2-hydroxybutanoate <=> (R)-3-Hydroxy-3-methyl-2-oxopentanoate (R05069, EC 1.1.1.86). Catalysed by ketol-acid reductoisomerase: CTZ24_19490.
(8) (R)-3-Hydroxy-3-methyl-2-oxopentanoate <=> (R)-2,3-Dihydroxy-3-methylpentanoate. (R)-2,3-Dihydroxy-3-methylpentanoate + NADP+ <=> (R)-3-Hydroxy-3-methyl-2-oxopentanoate + NADPH + H+ (R05068, EC 1.1.1.86). Catalysed by ketol-acid reductoisomerase: CTZ24_19490.
(9) (R)-2,3-Dihydroxy-3-methylpentanoate <=> (S)-3-Methyl-2-oxopentanoic acid. (R)-2,3-Dihydroxy-3-methylpentanoate <=> (S)-3-Methyl-2-oxopentanoic acid + H2O (R05070, EC 4.2.1.9). Catalysed by dihydroxy-acid dehydratase: CTZ24_19505.
(10) (S)-3-Methyl-2-oxopentanoic acid <=> L-Isoleucine. L-Isoleucine + 2-Oxoglutarate <=> (S)-3-Methyl-2-oxopentanoic acid + L-Glutamate (R02199, EC 2.6.1.42). Catalysed by branched-chain amino acid aminotransferase: CTZ24_19510.

## Reaction sequence 3
(1) 5-Phospho-alpha-D-ribose 1-diphosphate <=> 1-(5-Phospho-D-ribosyl)-ATP. 1-(5-Phospho-D-ribosyl)-ATP + Diphosphate <=> ATP + 5-Phospho-alpha-D-ribose 1-diphosphate (R01071, EC 2.4.2.17). Catalysed by ATP phosphoribosyltransferase: CTZ24_15780.
(2) 1-(5-Phospho-D-ribosyl)-ATP <=> Phosphoribosyl-AMP. 1-(5-Phospho-D-ribosyl)-ATP + H2O <=> Phosphoribosyl-AMP + Diphosphate (R04035, EC 3.6.1.31). Catalysed by phosphoribosyl-AMP cyclohydrolase / phosphoribosyl-ATP pyrophosphohydrolase: CTZ24_15745.
(3) Phosphoribosyl-AMP <=> 5-(5-Phospho-D-ribosylaminoformimino)-1-(5-phosphoribosyl)-imidazole-4-carboxamide. Phosphoribosyl-AMP + H2O <=> 5-(5-Phospho-D-ribosylaminoformimino)-1-(5-phosphoribosyl)-imidazole-4-carboxamide (R04037, EC 3.5.4.19). Catalysed by phosphoribosyl-AMP cyclohydrolase / phosphoribosyl-ATP pyrophosphohydrolase: CTZ24_15745.
(4) 5-(5-Phospho-D-ribosylaminoformimino)-1-(5-phosphoribosyl)-imidazole-4-carboxamide <=> N-(5'-Phospho-D-1'-ribulosylformimino)-5-amino-1-(5''-phospho-D-ribosyl)-4-imidazolecarboxamide (R04640, EC 5.3.1.16). Catalysed by phosphoribosylformimino-5-aminoimidazole carboxamide ribotide isomerase: hisA (CTZ24_15755).
(5) N-(5'-Phospho-D-1'-ribulosylformimino)-5-amino-1-(5''-phospho-D-ribosyl)-4-imidazolecarboxamide <=> D-erythro-1-(Imidazol-4-yl)glycerol 3-phosphate. N-(5'-Phospho-D-1'-ribulosylformimino)-5-amino-1-(5''-phospho-D-ribosyl)-4-imidazolecarboxamide + L-Glutamine <=> D-erythro-1-(Imidazol-4-yl)glycerol 3-phosphate + 1-(5'-Phosphoribosyl)-5-amino-4-imidazolecarboxamide + L-Glutamate (R04558, EC 4.3.2.10). Catalysed by imidazole glycerol-phosphate synthase subunit HisF: hisF (CTZ24_15750); imidazole glycerol-phosphate synthase subunit HisH: hisH (CTZ24_15760).
(6) D-erythro-1-(Imidazol-4-yl)glycerol 3-phosphate <=> 3-(Imidazol-4-yl)-2-oxopropyl phosphate. D-erythro-1-(Imidazol-4-yl)glycerol 3-phosphate <=> 3-(Imidazol-4-yl)-2-oxopropyl phosphate + H2O (R03457, EC 4.2.1.19). Catalysed by imidazoleglycerol-phosphate dehydratase / histidinol-phosphatase: CTZ24_15765.
(7) 3-(Imidazol-4-yl)-2-oxopropyl phosphate <=> L-Histidinol phosphate. L-Histidinol phosphate + 2-Oxoglutarate <=> 3-(Imidazol-4-yl)-2-oxopropyl phosphate + L-Glutamate (R03243, EC 2.6.1.9). Catalysed by histidinol-phosphate aminotransferase: CTZ24_15770.
(8) L-Histidinol phosphate <=> L-Histidinol. L-Histidinol phosphate + H2O <=> L-Histidinol + Orthophosphate (R03013, EC 3.1.3.15). Catalysed by imidazoleglycerol-phosphate dehydratase / histidinol-phosphatase: CTZ24_15765; histidinol-phosphatase: CTZ24_06595.
(9) L-Histidinol <=> L-Histidinal. L-Histidinol + NAD+ <=> L-Histidinal + NADH + H+ (R03012, EC 1.1.1.23). Catalysed by histidinol dehydrogenase: hisD (CTZ24_15775), hisD (CTZ24_23540).
(10) L-Histidinal <=> L-Histidine. L-Histidinal + H2O + NAD+ <=> L-Histidine + NADH + H+ (R01163, EC 1.1.1.23). Catalysed by histidinol dehydrogenase: hisD.

## Reaction sequence 4
(1) GTP <=> 2,5-Diamino-6-(5-phospho-D-ribosylamino)pyrimidin-4(3H)-one. GTP + 4 H2O <=> Formate + 2,5-Diamino-6-(5-phospho-D-ribosylamino)pyrimidin-4(3H)-one + 2 Orthophosphate (R00425, EC 3.5.4.25). Catalysed by GTP cyclohydrolase II: ribA (CTZ24_10835).
(2) 2,5-Diamino-6-(5-phospho-D-ribosylamino)pyrimidin-4(3H)-one <=> 5-Amino-6-(5'-phosphoribosylamino)uracil. 2,5-Diamino-6-(5-phospho-D-ribosylamino)pyrimidin-4(3H)-one + H2O <=> 5-Amino-6-(5'-phosphoribosylamino)uracil + Ammonia (R03459, EC 3.5.4.26). Catalysed by diaminohydroxyphosphoribosylaminopyrimidine deaminase / 5-amino-6-(5-phosphoribosylamino)uracil reductase: ribD (CTZ24_04750).
(3) 5-Amino-6-(5'-phosphoribosylamino)uracil <=> 5-Amino-6-(5'-phospho-D-ribitylamino)uracil. 5-Amino-6-(5'-phospho-D-ribitylamino)uracil + NADP+ <=> 5-Amino-6-(5'-phosphoribosylamino)uracil + NADPH + H+ (R03458, EC 1.1.1.193). Catalysed by diaminohydroxyphosphoribosylaminopyrimidine deaminase / 5-amino-6-(5-phosphoribosylamino)uracil reductase: ribD.
(4) 5-Amino-6-(5'-phospho-D-ribitylamino)uracil <=> 5-Amino-6-(1-D-ribitylamino)uracil. 5-Amino-6-(5'-phospho-D-ribitylamino)uracil + H2O <=> 5-Amino-6-(1-D-ribitylamino)uracil + Orthophosphate (R07280, EC 3.1.3.104). Catalysed by FMN hydrolase / 5-amino-6-(5-phospho-D-ribitylamino)uracil phosphatase: CTZ24_05385; FMN hydrolase / 5-amino-6-(5-phospho-D-ribitylamino)uracil phosphatase: CTZ24_00880.
(5) New starting compound: D-Ribulose 5-phosphate <=> L-3,4-Dihydroxybutan-2-one 4-phosphate. D-Ribulose 5-phosphate <=> L-3,4-Dihydroxybutan-2-one 4-phosphate + Formate (R07281, EC 4.1.99.12). Catalysed by 3,4-dihydroxy 2-butanone 4-phosphate synthase: ribB (CTZ24_11610).
(6) 5-Amino-6-(1-D-ribitylamino)uracil + L-3,4-Dihydroxybutan-2-one 4-phosphate <=> 6,7-Dimethyl-8-(D-ribityl)lumazine. 5-Amino-6-(1-D-ribitylamino)uracil + L-3,4-Dihydroxybutan-2-one 4-phosphate <=> 6,7-Dimethyl-8-(D-ribityl)lumazine + 2 H2O + Orthophosphate (R04457, EC 2.5.1.78). Catalysed by 6,7-dimethyl-8-ribityllumazine synthase: CTZ24_04755, CTZ24_26765.
(7) 6,7-Dimethyl-8-(D-ribityl)lumazine <=> Riboflavin. 2 6,7-Dimethyl-8-(D-ribityl)lumazine <=> Riboflavin + 5-Amino-6-(1-D-ribitylamino)uracil (R00066, EC 2.5.1.9). Catalysed by riboflavin synthase: CTZ24_08910.
(8) Riboflavin <=> FMN. ATP + Riboflavin <=> ADP + FMN (R00549, EC 2.7.1.26). Catalysed by riboflavin kinase / FMN adenylyltransferase: CTZ24_03275.
(9) FMN <=> FAD. ATP + FMN <=> Diphosphate + FAD (R00161, EC 2.7.7.2). Catalysed by riboflavin kinase / FMN adenylyltransferase: CTZ24_03275.

## Reaction sequence 5
(1) Chorismate <=> 4-Hydroxybenzoate. 4-Hydroxybenzoate + Pyruvate <=> Chorismate (R01302, EC 4.1.3.40). Catalysed by chorismate lyase: CTZ24_01545.
(2) 4-Hydroxybenzoate + all-trans-Polyprenyl diphosphate <=> 4-Hydroxy-3-polyprenylbenzoate. all-trans-Polyprenyl diphosphate + 4-Hydroxybenzoate <=> 4-Hydroxy-3-polyprenylbenzoate + Diphosphate (R05000, EC 2.5.1.39). Catalysed by 4-hydroxybenzoate polyprenyltransferase: ubiA (CTZ24_01550).
(3) 4-Hydroxy-3-polyprenylbenzoate <=> 2-Polyprenylphenol. 2-Polyprenylphenol + CO2 <=> 4-Hydroxy-3-polyprenylbenzoate (R04985, EC 4.1.1.98). Catalysed by 4-hydroxy-3-polyprenylbenzoate decarboxylase: CTZ24_01025; flavin prenyltransferase: CTZ24_12150, CTZ24_14830, CTZ24_16540, CTZ24_20805.
(4) 2-Polyprenylphenol <=> 2-Polyprenyl-6-hydroxyphenol. 2-Polyprenylphenol + NADPH + H+ + Oxygen <=> 2-Polyprenyl-6-hydroxyphenol + NADP+ + H2O (R08768, EC 1.14.13.240). Catalysed by 2-polyprenylphenol 6-hydroxylase: CTZ24_12540.
(5) 2-Polyprenyl-6-hydroxyphenol <=> 2-Polyprenyl-6-methoxyphenol. 2-Polyprenyl-6-hydroxyphenol + S-Adenosyl-L-methionine <=> 2-Polyprenyl-6-methoxyphenol + S-Adenosyl-L-homocysteine (R08769, EC 2.1.1.222). Catalysed by 2-polyprenyl-6-hydroxyphenyl methylase / 3-demethylubiquinone-9 3-methyltransferase: CTZ24_15085.
(6) 2-Polyprenyl-6-methoxyphenol <=> 2-Methoxy-6-all-trans-polyprenyl-1,4-benzoquinol. 2-Polyprenyl-6-methoxyphenol + Oxygen <=> 2-Methoxy-6-all-trans-polyprenyl-1,4-benzoquinol + H2O (R12658, EC 1.14.13.-). Catalysed by 2-octaprenyl-6-methoxyphenol hydroxylase: CTZ24_12535.
(7) 2-Methoxy-6-all-trans-polyprenyl-1,4-benzoquinol <=> 5-Methoxy-2-methyl-3-(all-trans-polyprenyl)benzene-1,4-diol. S-Adenosyl-L-methionine + 2-Methoxy-6-all-trans-polyprenyl-1,4-benzoquinol <=> S-Adenosyl-L-homocysteine + 5-Methoxy-2-methyl-3-(all-trans-polyprenyl)benzene-1,4-diol (R09737, EC 2.1.1.201). Catalysed by demethylmenaquinone methyltransferase / 2-methoxy-6-polyprenyl-1,4-benzoquinol methylase: CTZ24_00980.
(8) 5-Methoxy-2-methyl-3-(all-trans-polyprenyl)benzene-1,4-diol <=> 3-Demethylubiquinol. 5-Methoxy-2-methyl-3-(all-trans-polyprenyl)benzene-1,4-diol + Reduced acceptor + Oxygen <=> 3-Demethylubiquinol + Acceptor + H2O (R12067, EC 1.14.99.60). Catalysed by 3-demethoxyubiquinol 3-hydroxylase: ubiF (CTZ24_05585).
(9) 3-Demethylubiquinol <=> Ubiquinol. S-Adenosyl-L-methionine + 3-Demethylubiquinol <=> S-Adenosyl-L-homocysteine + Ubiquinol (R12657, EC 2.1.1.64). Catalysed by 2-polyprenyl-6-hydroxyphenyl methylase / 3-demethylubiquinone-9 3-methyltransferase: CTZ24_15085.

## Reaction sequence 6
(1) D-Glyceraldehyde 3-phosphate + Pyruvate <=> 1-Deoxy-D-xylulose 5-phosphate. Pyruvate + D-Glyceraldehyde 3-phosphate <=> 1-Deoxy-D-xylulose 5-phosphate + CO2 (R05636, EC 2.2.1.7). Catalysed by 1-deoxy-D-xylulose-5-phosphate synthase: CTZ24_04780.
(2) 1-Deoxy-D-xylulose 5-phosphate <=> 2-C-Methyl-D-erythritol 4-phosphate. 2-C-Methyl-D-erythritol 4-phosphate + NADP+ <=> 1-Deoxy-D-xylulose 5-phosphate + NADPH + H+ (R05688, EC 1.1.1.267). Catalysed by 1-deoxy-D-xylulose-5-phosphate reductoisomerase: CTZ24_03905.
(3) 2-C-Methyl-D-erythritol 4-phosphate <=> 4-(Cytidine 5'-diphospho)-2-C-methyl-D-erythritol. 2-C-Methyl-D-erythritol 4-phosphate + CTP <=> 4-(Cytidine 5'-diphospho)-2-C-methyl-D-erythritol + Diphosphate (R05633, EC 2.7.7.60). Catalysed by 2-C-methyl-D-erythritol 4-phosphate cytidylyltransferase: CTZ24_13090.
(4) 4-(Cytidine 5'-diphospho)-2-C-methyl-D-erythritol <=> 2-Phospho-4-(cytidine 5'-diphospho)-2-C-methyl-D-erythritol. 4-(Cytidine 5'-diphospho)-2-C-methyl-D-erythritol + ATP <=> 2-Phospho-4-(cytidine 5'-diphospho)-2-C-methyl-D-erythritol + ADP (R05634, EC 2.7.1.148). Catalysed by 4-diphosphocytidyl-2-C-methyl-D-erythritol kinase: CTZ24_16930.
(5) 2-Phospho-4-(cytidine 5'-diphospho)-2-C-methyl-D-erythritol <=> 2-C-Methyl-D-erythritol 2,4-cyclodiphosphate. 2-Phospho-4-(cytidine 5'-diphospho)-2-C-methyl-D-erythritol <=> 2-C-Methyl-D-erythritol 2,4-cyclodiphosphate + CMP (R05637, EC 4.6.1.12). Catalysed by 2-C-methyl-D-erythritol 2,4-cyclodiphosphate synthase: CTZ24_13095.
(6) 2-C-Methyl-D-erythritol 2,4-cyclodiphosphate <=> 1-Hydroxy-2-methyl-2-butenyl 4-diphosphate. 2-C-Methyl-D-erythritol 2,4-cyclodiphosphate + 2 Reduced ferredoxin <=> 1-Hydroxy-2-methyl-2-butenyl 4-diphosphate + H2O + 2 Oxidized ferredoxin (R08689, EC 1.17.7.1). Catalysed by (E)-4-hydroxy-3-methylbut-2-enyl-diphosphate synthase: CTZ24_13940. Alternatively: 1-Hydroxy-2-methyl-2-butenyl 4-diphosphate + H2O + Oxidized flavodoxin <=> 2-C-Methyl-D-erythritol 2,4-cyclodiphosphate + Reduced flavodoxin (R10859, EC 1.17.7.3). Catalysed by (E)-4-hydroxy-3-methylbut-2-enyl-diphosphate synthase: CTZ24_13940.
(7) 1-Hydroxy-2-methyl-2-butenyl 4-diphosphate <=> Isopentenyl diphosphate. 1-Hydroxy-2-methyl-2-butenyl 4-diphosphate + 2 Reduced ferredoxin + 2 H+ <=> Isopentenyl diphosphate + 2 Oxidized ferredoxin + H2O (R05884, EC 1.17.7.4). Catalysed by 4-hydroxy-3-methylbut-2-en-1-yl diphosphate reductase: CTZ24_03295.
(8) Isopentenyl diphosphate <=> Dimethylallyl diphosphate (R01123, EC 5.3.3.2). Catalysed by isopentenyl-diphosphate Delta-isomerase: CTZ24_06205.

## Reaction sequence 7
(1) L-Glutamyl-tRNA(Glu) <=> (S)-4-Amino-5-oxopentanoate. Reaction R04109 (CTZ24_16940), as in step 2 of reaction sequence 1.
(2) (S)-4-Amino-5-oxopentanoate <=> 5-Aminolevulinate. Reaction R02272 (hemL), as in step 3 of reaction sequence 1.
(3) 5-Aminolevulinate <=> Porphobilinogen. Reaction R00036 (CTZ24_19040), as in step 4 of reaction sequence 1.
(4) Porphobilinogen <=> Hydroxymethylbilane. Reaction R00084 (CTZ24_00850), as in step 5 of reaction sequence 1.
(5) Hydroxymethylbilane <=> Uroporphyrinogen III. Reaction R03165 (CTZ24_00845), as in step 6 of reaction sequence 1.
(6) Uroporphyrinogen III <=> Precorrin 2. 2 S-Adenosyl-L-methionine + Uroporphyrinogen III <=> 2 S-Adenosyl-L-homocysteine + Precorrin 2 (R03194, EC 2.1.1.107). Catalysed by uroporphyrin-III C-methyltransferase / precorrin-2 dehydrogenase / sirohydrochlorin ferrochelatase: cobA (CTZ24_13060), cobA (CTZ24_18740); uroporphyrin-III C-methyltransferase: cobA (CTZ24_17060); uroporphyrin-III C-methyltransferase: CTZ24_00840.
(7) Precorrin 2 <=> Sirohydrochlorin. Precorrin 2 + NAD+ <=> Sirohydrochlorin + NADH + H+ (R03947, EC 1.3.1.76). Catalysed by uroporphyrin-III C-methyltransferase / precorrin-2 dehydrogenase / sirohydrochlorin ferrochelatase: cobA.
(8) Sirohydrochlorin <=> Siroheme. Siroheme + 2 H+ <=> Fe2+ + Sirohydrochlorin (R02864, EC 4.99.1.4). Catalysed by uroporphyrin-III C-methyltransferase / precorrin-2 dehydrogenase / sirohydrochlorin ferrochelatase: cobA.

## Reaction sequence 8
(1) Chorismate <=> 4-Hydroxybenzoate. Reaction R01302 (CTZ24_01545), as in step 1 of reaction sequence 5.
(2) 4-Hydroxybenzoate + all-trans-Polyprenyl diphosphate <=> 4-Hydroxy-3-polyprenylbenzoate. Reaction R05000 (ubiA), as in step 2 of reaction sequence 5.
(3) 4-Hydroxy-3-polyprenylbenzoate <=> 2-Polyprenylphenol. Reaction R04985 (CTZ24_01025, CTZ24_12150, CTZ24_14830, CTZ24_16540, CTZ24_20805), as in step 3 of reaction sequence 5.
(4) 2-Polyprenylphenol <=> 2-Polyprenyl-6-hydroxyphenol. 2-Polyprenylphenol + Prephenate + Acceptor <=> 2-Polyprenyl-6-hydroxyphenol + Phenylpyruvate + CO2 + Reduced acceptor (R13439, EC 1.97.1.15). Catalysed by 2-(all-trans-polyprenyl)phenol 6-hydroxylase (prephenate) UbiU: CTZ24_02690; 2-(all-trans-polyprenyl)phenol 6-hydroxylase (prephenate) UbiV: CTZ24_02685.
(5) 2-Polyprenyl-6-hydroxyphenol <=> 2-Polyprenyl-6-methoxyphenol. Reaction R08769 (CTZ24_15085), as in step 5 of reaction sequence 5.
(6) 2-Polyprenyl-6-methoxyphenol <=> 2-Methoxy-6-all-trans-polyprenyl-1,4-benzoquinol. 2-Polyprenyl-6-methoxyphenol + Prephenate + Acceptor <=> 2-Methoxy-6-all-trans-polyprenyl-1,4-benzoquinol + Phenylpyruvate + CO2 + Reduced acceptor (R13440, EC 1.97.1.15). Catalysed by 2-(all-trans-polyprenyl)phenol 6-hydroxylase (prephenate) UbiU: CTZ24_02690; 2-(all-trans-polyprenyl)phenol 6-hydroxylase (prephenate) UbiV: CTZ24_02685.
(7) 2-Methoxy-6-all-trans-polyprenyl-1,4-benzoquinol <=> 5-Methoxy-2-methyl-3-(all-trans-polyprenyl)benzene-1,4-diol. Reaction R09737 (CTZ24_00980), as in step 7 of reaction sequence 5.
(8) 5-Methoxy-2-methyl-3-(all-trans-polyprenyl)benzene-1,4-diol <=> 3-Demethylubiquinol. 5-Methoxy-2-methyl-3-(all-trans-polyprenyl)benzene-1,4-diol + Prephenate + Acceptor <=> 3-Demethylubiquinol + Phenylpyruvate + CO2 + Reduced acceptor (R13441, EC 1.97.1.15). Catalysed by 2-(all-trans-polyprenyl)phenol 6-hydroxylase (prephenate) UbiU: CTZ24_02690; 2-(all-trans-polyprenyl)phenol 6-hydroxylase (prephenate) UbiV: CTZ24_02685.
(9) 3-Demethylubiquinol <=> Ubiquinol. Reaction R12657 (CTZ24_15085), as in step 9 of reaction sequence 5.

## Reaction sequence 9
(1) Phosphoenolpyruvate + D-Erythrose 4-phosphate <=> 2-Dehydro-3-deoxy-D-arabino-heptonate 7-phosphate. Phosphoenolpyruvate + D-Erythrose 4-phosphate + H2O <=> 2-Dehydro-3-deoxy-D-arabino-heptonate 7-phosphate + Orthophosphate (R01826, EC 2.5.1.54). Catalysed by 3-deoxy-7-phosphoheptulonate synthase: CTZ24_05945, CTZ24_08810, CTZ24_13260.
(2) 2-Dehydro-3-deoxy-D-arabino-heptonate 7-phosphate <=> 3-Dehydroquinate. 2-Dehydro-3-deoxy-D-arabino-heptonate 7-phosphate <=> 3-Dehydroquinate + Orthophosphate (R03083, EC 4.2.3.4). Catalysed by 3-dehydroquinate synthase: CTZ24_18770.
(3) 3-Dehydroquinate <=> 3-Dehydroshikimate. 3-Dehydroquinate <=> 3-Dehydroshikimate + H2O (R03084, EC 4.2.1.10). Catalysed by 3-dehydroquinate dehydratase I: CTZ24_16555; 3-dehydroquinate dehydratase II: aroQ (CTZ24_18245).
(4) 3-Dehydroshikimate <=> Shikimate. Shikimate + NADP+ <=> 3-Dehydroshikimate + NADPH + H+ (R02413, EC 1.1.1.25). Catalysed by shikimate dehydrogenase: CTZ24_18345, CTZ24_26075.
(5) Shikimate <=> Shikimate 3-phosphate. ATP + Shikimate <=> ADP + Shikimate 3-phosphate (R02412, EC 2.7.1.71). Catalysed by shikimate kinase: CTZ24_04585, CTZ24_18775.
(6) Shikimate 3-phosphate <=> 5-O-(1-Carboxyvinyl)-3-phosphoshikimate. Phosphoenolpyruvate + Shikimate 3-phosphate <=> Orthophosphate + 5-O-(1-Carboxyvinyl)-3-phosphoshikimate (R03460, EC 2.5.1.19). Catalysed by 3-phosphoshikimate 1-carboxyvinyltransferase: aroA (CTZ24_06830).
(7) 5-O-(1-Carboxyvinyl)-3-phosphoshikimate <=> Chorismate. 5-O-(1-Carboxyvinyl)-3-phosphoshikimate <=> Chorismate + Orthophosphate (R01714, EC 4.2.3.5). Catalysed by chorismate synthase: CTZ24_14685.

## Reaction sequence 10
(1) Chorismate <=> Anthranilate. Chorismate + Ammonia <=> Anthranilate + Pyruvate + H2O (R00985, EC 4.1.3.27). Catalysed by anthranilate synthase component I: CTZ24_10905; anthranilate synthase component II: CTZ24_10910. Alternatively: Chorismate + L-Glutamine <=> Anthranilate + Pyruvate + L-Glutamate (R00986, EC 4.1.3.27). Catalysed by anthranilate synthase component I: CTZ24_10905; anthranilate synthase component II: CTZ24_10910.
(2) Anthranilate <=> N-(5-Phospho-D-ribosyl)anthranilate. N-(5-Phospho-D-ribosyl)anthranilate + Diphosphate <=> Anthranilate + 5-Phospho-alpha-D-ribose 1-diphosphate (R01073, EC 2.4.2.18). Catalysed by anthranilate phosphoribosyltransferase: trpD (CTZ24_10915).
(3) N-(5-Phospho-D-ribosyl)anthranilate <=> 1-(2-Carboxyphenylamino)-1-deoxy-D-ribulose 5-phosphate (R03509, EC 5.3.1.24). Catalysed by indole-3-glycerol phosphate synthase / phosphoribosylanthranilate isomerase: CTZ24_10920.
(4) 1-(2-Carboxyphenylamino)-1-deoxy-D-ribulose 5-phosphate <=> Indoleglycerol phosphate. 1-(2-Carboxyphenylamino)-1-deoxy-D-ribulose 5-phosphate <=> Indoleglycerol phosphate + CO2 + H2O (R03508, EC 4.1.1.48). Catalysed by indole-3-glycerol phosphate synthase / phosphoribosylanthranilate isomerase: CTZ24_10920.
(5) Indoleglycerol phosphate <=> L-Tryptophan. L-Serine + Indoleglycerol phosphate <=> L-Tryptophan + D-Glyceraldehyde 3-phosphate + H2O (R02722, EC 4.2.1.20). Catalysed by tryptophan synthase alpha chain: CTZ24_10930; tryptophan synthase beta chain: trpB (CTZ24_10925).

## Reaction sequence 11
(1) Acetyl-CoA + Oxaloacetate <=> Citrate. Citrate + CoA <=> Acetyl-CoA + H2O + Oxaloacetate (R00351, EC 2.3.3.1). Catalysed by citrate synthase: gltA (CTZ24_05755).
(2) Citrate <=> cis-Aconitate. Citrate <=> cis-Aconitate + H2O (R01325, EC 4.2.1.3). Catalysed by aconitate hydratase 2 / 2-methylisocitrate dehydratase: acnB (CTZ24_03630); aconitate hydratase A / 2-methylisocitrate dehydratase: acnA (CTZ24_10840).
(3) cis-Aconitate <=> Isocitrate. Isocitrate <=> cis-Aconitate + H2O (R01900, EC 4.2.1.3). Catalysed by aconitate hydratase 2 / 2-methylisocitrate dehydratase: acnB; aconitate hydratase A / 2-methylisocitrate dehydratase: acnA.
(4) Isocitrate <=> Glyoxylate. Isocitrate <=> Succinate + Glyoxylate (R00479, EC 4.1.3.1). Catalysed by isocitrate/methylisocitrate lyase: CTZ24_01250.
(5) Acetyl-CoA + Glyoxylate <=> (S)-Malate. (S)-Malate + CoA <=> Acetyl-CoA + H2O + Glyoxylate (R00472, EC 2.3.3.9). Catalysed by malate synthase: CTZ24_01245.
(6) (S)-Malate <=> Oxaloacetate. (S)-Malate + NAD+ <=> Oxaloacetate + NADH + H+ (R00342, EC 1.1.1.37). Catalysed by malate dehydrogenase: CTZ24_18145.

## Reaction sequence 12
(1) L-Aspartate <=> 4-Phospho-L-aspartate. ATP + L-Aspartate <=> ADP + 4-Phospho-L-aspartate (R00480, EC 2.7.2.4). Catalysed by aspartate kinase: CTZ24_01295; bifunctional aspartokinase / homoserine dehydrogenase 1: CTZ24_03210; bifunctional aspartokinase / homoserine dehydrogenase 2: metL (CTZ24_19630).
(2) 4-Phospho-L-aspartate <=> L-Aspartate 4-semialdehyde. L-Aspartate 4-semialdehyde + Orthophosphate + NADP+ <=> 4-Phospho-L-aspartate + NADPH + H+ (R02291, EC 1.2.1.11). Catalysed by aspartate-semialdehyde dehydrogenase: asd (CTZ24_01315), asd (CTZ24_24490).
(3) L-Aspartate 4-semialdehyde <=> L-Homoserine. L-Homoserine + NAD+ <=> L-Aspartate 4-semialdehyde + NADH + H+ (R01773, EC 1.1.1.3). Catalysed by bifunctional aspartokinase / homoserine dehydrogenase 1: CTZ24_03210; bifunctional aspartokinase / homoserine dehydrogenase 2: metL. Alternatively: L-Homoserine + NADP+ <=> L-Aspartate 4-semialdehyde + NADPH + H+ (R01775, EC 1.1.1.3). Catalysed by bifunctional aspartokinase / homoserine dehydrogenase 1: CTZ24_03210; bifunctional aspartokinase / homoserine dehydrogenase 2: metL.
(4) L-Homoserine <=> O-Phospho-L-homoserine. ATP + L-Homoserine <=> ADP + O-Phospho-L-homoserine (R01771, EC 2.7.1.39). Catalysed by homoserine kinase: CTZ24_03215.
(5) O-Phospho-L-homoserine <=> L-Threonine. O-Phospho-L-homoserine + H2O <=> L-Threonine + Orthophosphate (R01466, EC 4.2.3.1). Catalysed by threonine synthase: CTZ24_03220.

## Reaction sequence 13 (genes listed for only part of it)
(1) Geranylgeranyl diphosphate <=> Prephytoene diphosphate. 2 Geranylgeranyl diphosphate <=> Diphosphate + Prephytoene diphosphate (R02065, EC 2.5.1.32). Catalysed by 15-cis-phytoene synthase: CTZ24_20825.
(2) Prephytoene diphosphate <=> 15-cis-Phytoene. Prephytoene diphosphate <=> Diphosphate + 15-cis-Phytoene (R04218, EC 2.5.1.32). Catalysed by 15-cis-phytoene synthase: CTZ24_20825.
(3) 15-cis-Phytoene <=> 15,9'-dicis-Phytofluene. Reaction R09653. No gene is listed for this step.
(4) 15,9'-dicis-Phytofluene <=> 9,15,9'-tricis-zeta-Carotene. Reaction R09654. No gene is listed for this step.
(5) 9,15,9'-tricis-zeta-Carotene <=> 9,9'-dicis-zeta-Carotene. Reaction R09655. No gene is listed for this step.
(6) 9,9'-dicis-zeta-Carotene <=> 7,9,9'-tricis-Neurosporene. Reaction R09656. No gene is listed for this step.
(7) 7,9,9'-tricis-Neurosporene <=> 7,9,7',9'-tetracis-Lycopene. Reaction R09658. No gene is listed for this step.
(8) 7,9,7',9'-tetracis-Lycopene <=> Lycopene. Reaction R07512. No gene is listed for this step.
(9) From the product of step 2: 15-cis-Phytoene <=> all-trans-Phytofluene. 15-cis-Phytoene + Acceptor <=> all-trans-Phytofluene + Reduced acceptor (R09692, EC 1.3.99.28, 1.3.99.29, 1.3.99.31). Catalysed by phytoene desaturase: CTZ24_20830.
(10) all-trans-Phytofluene <=> all-trans-zeta-Carotene. all-trans-Phytofluene + Acceptor <=> all-trans-zeta-Carotene + Reduced acceptor (R04787, EC 1.3.99.28, 1.3.99.29, 1.3.99.31). Catalysed by phytoene desaturase: CTZ24_20830.
(11) all-trans-zeta-Carotene <=> all-trans-Neurosporene. all-trans-zeta-Carotene + Reduced acceptor + Oxygen <=> all-trans-Neurosporene + 2 H2O + Acceptor (R04798, EC 1.3.99.26, 1.3.99.28, 1.3.99.31). Catalysed by phytoene desaturase: CTZ24_20830.
(12) all-trans-Neurosporene <=> Lycopene. all-trans-Neurosporene + Reduced acceptor + Oxygen <=> Lycopene + Acceptor + 2 H2O (R04800, EC 1.3.99.26, 1.3.99.31). Catalysed by phytoene desaturase: CTZ24_20830.

## Reaction sequence 14
(1) D-Glucose 1-phosphate <=> ADP-glucose. ATP + D-Glucose 1-phosphate <=> Diphosphate + ADP-glucose (R00948, EC 2.7.7.27). Catalysed by glucose-1-phosphate adenylyltransferase: glgC (CTZ24_01330).
(2) ADP-glucose <=> Amylose. ADP-glucose + Amylose <=> ADP + Amylose (R02421, EC 2.4.1.21). Catalysed by starch synthase: CTZ24_01335.
(3) Amylose <=> Starch (R02110, EC 2.4.1.18). Catalysed by 1,4-alpha-glucan branching enzyme: CTZ24_01320.
(4) Starch <=> Maltodextrin. Starch + n H2O <=> (n+1) Maltodextrin (R11261, EC 3.2.1.68). Catalysed by isoamylase: glgX (CTZ24_22630).
(5) Maltodextrin <=> 1-alpha-D-[(1->4)-alpha-D-Glucosyl](n-1)-alpha-D-glucopyranoside (R01824, EC 5.4.99.15). Catalysed by (1->4)-alpha-D-glucan 1-alpha-D-glucosylmutase: treY (CTZ24_22625).
(6) 1-alpha-D-[(1->4)-alpha-D-Glucosyl](n-1)-alpha-D-glucopyranoside <=> alpha,alpha-Trehalose. 1-alpha-D-[(1->4)-alpha-D-Glucosyl](n-1)-alpha-D-glucopyranoside + H2O <=> alpha,alpha-Trehalose + Maltodextrin (R11256, EC 3.2.1.141). Catalysed by maltooligosyltrehalose trehalohydrolase: treZ (CTZ24_22620).

## Reaction sequence 15
(1) L-Valine <=> 3-Methyl-2-oxobutanoic acid. Reaction R01214 (CTZ24_19510), as in step 5 of reaction sequence 2.
(2) 3-Methyl-2-oxobutanoic acid <=> 2-Dehydropantoate. 5,10-Methylenetetrahydrofolate + 3-Methyl-2-oxobutanoic acid + H2O <=> Tetrahydrofolate + 2-Dehydropantoate (R01226, EC 2.1.2.11). Catalysed by 3-methyl-2-oxobutanoate hydroxymethyltransferase: panB (CTZ24_03750).
(3) 2-Dehydropantoate <=> (R)-Pantoate. (R)-Pantoate + NADP+ <=> 2-Dehydropantoate + NADPH + H+ (R02472, EC 1.1.1.169). Catalysed by 2-dehydropantoate 2-reductase: CTZ24_04805, CTZ24_13855, CTZ24_14000, CTZ24_15920.
(4) New starting compound: L-Aspartate <=> beta-Alanine. L-Aspartate <=> beta-Alanine + CO2 (R00489, EC 4.1.1.11). Catalysed by aspartate 1-decarboxylase: panD (CTZ24_03740).
(5) (R)-Pantoate + beta-Alanine <=> Pantothenate. ATP + (R)-Pantoate + beta-Alanine <=> AMP + Diphosphate + Pantothenate (R02473, EC 6.3.2.1). Catalysed by pantoate--beta-alanine ligase: CTZ24_03745.

## Reaction sequence 16
(1) 3-Methyl-2-oxobutanoic acid + Acetyl-CoA <=> alpha-Isopropylmalate. alpha-Isopropylmalate + CoA <=> Acetyl-CoA + 3-Methyl-2-oxobutanoic acid + H2O (R01213, EC 2.3.3.13). Catalysed by 2-isopropylmalate synthase: CTZ24_03420, leuA (CTZ24_09450).
(2) alpha-Isopropylmalate <=> (2R,3S)-3-Isopropylmalate. alpha-Isopropylmalate <=> 2-Isopropylmaleate + H2O (R03968, EC 4.2.1.33). Catalysed by 3-isopropylmalate/(R)-2-methylmalate dehydratase large subunit: leuC (CTZ24_03410); 3-isopropylmalate/(R)-2-methylmalate dehydratase small subunit: leuD (CTZ24_03405). Then: (2R,3S)-3-Isopropylmalate <=> 2-Isopropylmaleate + H2O (R04001, EC 4.2.1.33). Catalysed by 3-isopropylmalate/(R)-2-methylmalate dehydratase large subunit: leuC; 3-isopropylmalate/(R)-2-methylmalate dehydratase small subunit: leuD.

This pathway is Biosynthesis of secondary metabolites - Pantoea phytobeneficialis.
KEGG pathway ppho01110
Class: Pathway map
